Pyrimidine metabolism in an organism or community that the file does not name
Subsystem of 1496.5991.PATRIC.KEGGprot.bhi (csbl/cdifficile_diet_interactions), a genome-scale metabolic model of an organism or community that the file does not name. It holds 58 reactions and 54 genes.
The model file names no subsystems; reactions are grouped by the subsystem or pathway that their identifiers have in BiGG, VMH, KEGG or MetaCyc, so a group may be only a fragment of its pathway.
Identifiers like cdf:CD630_35890 are KEGG genes, often of other species, which seem to stand in for this genome's matching genes.

reaction | equation | compartment | EC | gene rule | PMID
CARBPSYN-RXN | H2CO3 + H2O + 2 ATP + L-Glutamine → Carbamoylphosphate + 2 ADP + Phosphate + L-Glutamate + 2 H+ | cytosol | 6.3.5.5 | cdf:CD630_35890 or ctc:CTC_01706 or cdf:CD630_35880 or haxi:HAALTHF_04080n or cdf:CD630_35910 or cdf:CD630_35900 | -
Thioredoxin Reductase (Nadph) | NADPH + H+ + trdox ⇌ NADP + trdrd | cytosol | 1.6.4.5, 1.8.1.9 | cdf:CD630_23560 or mcht:MCHIJ_41150 or mkr:MKOR_10210 or pdc:CDIF630_01876 or chy:CHY_0560 or cdf:CD630_21170 | -
Dutp Pyrophosphatase | dUTP + H2O → dUMP + PPi + 2 H+ | cytosol | 3.6.1.19, 3.6.1.23 | cst:CLOST_0588 or cdf:CD630_24030 or ntr:B0W44_04475 or fat:DVK85_12320 | -
5,10-Methylenetetrahydrofolate,Nadph:Dump C-Methyltransferase | 5-10-Methylenetetrahydrofolate + dUMP + FADH2 ⇌ dTMP + FAD + Tetrahydrofolate | cytosol | 2.1.1.148 | cdf:CD630_00540 | -
5'-nucleotidase (dTMP) | H2O + dTMP → Phosphate + Thymidine | cytosol | 3.1.3.35, 3.1.3.5 | tco:Theco_1499 or caqu:CAQU_08040 or cdf:CD630_25370 or cck:Ccar_23420 | -
Thymidine:Phosphate Deoxy-Alpha-D-Ribosyltransferase | Thymidine + Phosphate ⇌ deoxyribose-1-phosphate + Thymine | cytosol | 2.4.2.2, 2.4.2.4 | cdf:CD630_16600 or pdc:CDIF630_01374 | -
5-Methylcytosine aminohydrolase | 5-Methylcytosine + H2O + H+ ⇌ Thymine + NH3 | cytosol | 3.5.4.1 | loki:Lokiarch_40350 | -
deoxyuridine:orthophosphate 2-deoxy-D-ribosyltransferase | Deoxyuridine + Phosphate ⇌ Uracil + deoxyribose-1-phosphate | cytosol | 2.4.2.1, 2.4.2.23, 2.4.2.3 | ols:Olsu_1422 or cdc:CD196_1084 or pdc:CDIF630_01374 | -
UMP diphosphorylase | Uracil + PRPP → UMP + PPi + H+ | cytosol | 2.4.2.9 | cdf:CD630_25950 or cdf:CD630_34790 | -
Ump Kinase | ATP + H+ + UMP ⇌ ADP + UDP | cytosol | 2.7.4.14, 2.7.4.22, 2.7.4.4 | cdf:CD630_21380 or cdf:CD630_18160 | -
Rxnqt-4150 | H2O + UMP → Phosphate + Uridine | cytosol | 3.1.3.5 | tco:Theco_1499 or caqu:CAQU_08040 or cdf:CD630_25370 or cck:Ccar_23420 | -
Uridine:Phosphate Alpha-D-Ribosyltransferase | Uridine + Phosphate ⇌ Uracil + Ribose 1-phosphate | cytosol | 2.4.2.2, 2.4.2.3 | cdf:CD630_16600 or pdc:CDIF630_01374 | -
Cytidine:orthophosphate alpha-D-ribosyltransferase | Cytosine + Ribose 1-phosphate → Cytidine + Phosphate | cytosol | 2.4.2.2 | cdf:CD630_16600 or pdc:CDIF630_01374 | -
dCTP:cytidine 5'-phosphotransferase | dCTP + Cytidine ⇌ dCDP + CMP + H+ | cytosol | 2.7.1.48 | cdf:CD630_05570 or ial:IALB_0134 | -
dCTP:uridine 5'-phosphotransferase | Uridine + dCTP ⇌ H+ + UMP + dCDP | cytosol | 2.7.1.48 | cdf:CD630_05570 or ial:IALB_0134 | -
ITP:uridine 5'-phosphotransferase | ITP + Uridine ⇌ H+ + IDP + UMP | cytosol | 2.7.1.48 | cdf:CD630_05570 or ial:IALB_0134 | -
ITP:cytidine 5'-phosphotransferase | ITP + Cytidine ⇌ CMP + H+ + IDP | cytosol | 2.7.1.48 | cdf:CD630_05570 or ial:IALB_0134 | -
dUTP:uridine 5'-phosphotransferase | Uridine + dUTP ⇌ dUDP + H+ + UMP | cytosol | 2.7.1.48 | cdf:CD630_05570 or ial:IALB_0134 | -
dGTP:uridine 5'-phosphotransferase | dGTP + Uridine ⇌ dGDP + H+ + UMP | cytosol | 2.7.1.48 | cdf:CD630_05570 or ial:IALB_0134 | -
GTP:uridine 5'-phosphotransferase | GTP + Uridine ⇌ GDP + H+ + UMP | cytosol | 2.7.1.48 | cdf:CD630_05570 or ial:IALB_0134 | -
UTP:uridine 5'-phosphotransferase | UTP + Uridine ⇌ UDP + H+ + UMP | cytosol | 2.7.1.48 | cdf:CD630_05570 or ial:IALB_0134 | -
dTTP:uridine 5'-phosphotransferase | Uridine + TTP ⇌ H+ + UMP + dTDP | cytosol | 2.7.1.48 | cdf:CD630_05570 or ial:IALB_0134 | -
ATP:uridine 5'-phosphotransferase | ATP + Uridine ⇌ ADP + H+ + UMP | cytosol | 2.7.1.48 | cdf:CD630_05570 or ial:IALB_0134 | -
dATP:uridine 5'-phosphotransferase | dATP + Uridine ⇌ H+ + UMP + dADP | cytosol | 2.7.1.48 | cdf:CD630_05570 or ial:IALB_0134 | -
dATP:cytidine 5'-phosphotransferase | dATP + Cytidine ⇌ dADP + CMP + H+ | cytosol | 2.7.1.48 | cdf:CD630_05570 or ial:IALB_0134 | -
dTTP:cytidine 5'-phosphotransferase | TTP + Cytidine ⇌ dTDP + CMP + H+ | cytosol | 2.7.1.48 | cdf:CD630_05570 or ial:IALB_0134 | -
Thymidylate Kinase | ATP + H+ + dTMP ⇌ ADP + dTDP | cytosol | 2.7.4.12, 2.7.4.13, 2.7.4.9 | cdf:CD630_35500 | -
dGTP:cytidine 5'-phosphotransferase | dGTP + Cytidine ⇌ CMP + H+ + dGDP | cytosol | 2.7.1.48 | cdf:CD630_05570 or ial:IALB_0134 | -
dUTP:cytidine 5'-phosphotransferase | dUTP + Cytidine ⇌ CMP + H+ + dUDP | cytosol | 2.7.1.48 | cdf:CD630_05570 or ial:IALB_0134 | -
Cytidylate Kinase | ATP + H+ + dCMP ⇌ ADP + dCDP | cytosol | 2.7.4.14, 2.7.4.25 | cdf:CD630_18160 | -
UTP:cytidine 5'-phosphotransferase | UTP + Cytidine ⇌ UDP + CMP + H+ | cytosol | 2.7.1.48 | cdf:CD630_05570 or ial:IALB_0134 | -
ATP:cytidine 5'-phosphotransferase | ATP + Cytidine ⇌ ADP + CMP + H+ | cytosol | 2.7.1.-, 2.7.1.213, 2.7.1.48 | cdf:CD630_05570 or ial:IALB_0134 | -
GTP:cytidine 5'-phosphotransferase | GTP + Cytidine ⇌ GDP + CMP + H+ | cytosol | 2.7.1.-, 2.7.1.48 | cdf:CD630_05570 or ial:IALB_0134 | -
Cytidine Deaminase | H2O + H+ + Cytidine ⇌ NH3 + Uridine | cytosol | 3.5.4.5 | cdf:CD630_24380 | -
5'-Nucleotidase (Dump) | H2O + dUMP → Phosphate + Deoxyuridine | cytosol | 3.1.3.5 | tco:Theco_1499 or caqu:CAQU_08040 or cdf:CD630_25370 or cck:Ccar_23420 | -
Deoxycytidine aminohydrolase | H2O + H+ + Deoxycytidine ⇌ NH3 + Deoxyuridine | cytosol | 3.5.4.14, 3.5.4.5 | cdf:CD630_24380 | -
Dcmp Aminohydrolase | H2O + H+ + dCMP ⇌ NH3 + dUMP | cytosol | 3.5.4.12 | cdf:CD630_18990 or cdf:CD630_34770 | -
Cytosine aminohydrolase | Cytosine + H2O + H+ → NH3 + Uracil | cytosol | 3.5.4.1 | loki:Lokiarch_40350 | -
5'-Nucleotidase (Dcmp) | dCMP + H2O → Deoxycytidine + Phosphate | cytosol | 3.1.3.-, 3.1.3.5 | tco:Theco_1499 or caqu:CAQU_08040 or cdf:CD630_25370 or cck:Ccar_23420 | -
Cytidine-5'-Monophosphate Phosphohydrolase | H2O + CMP → Phosphate + Cytidine | cytosol | 3.1.3.5, 3.1.3.91 | tco:Theco_1499 or caqu:CAQU_08040 or cdf:CD630_25370 or cck:Ccar_23420 | -
P1,P4-Bis(5'-Uridyl)-Tetraphosphate Uridylohydrolase | UppppU + H2O → UTP + H+ + UMP | cytosol | 3.6.1.17 | tth:TT_C1859 | -
CTP synthase | L-Glutamine + UTP + H2O + ATP → L-Glutamate + CTP + ADP + Phosphate + 2 H+ | cytosol | 6.3.4.2 | hhm:BN341_18130 | -
Utp:Ammonia Ligase (Adp-Forming) | ATP + NH3 + UTP → ADP + Phosphate + CTP + 2 H+ | cytosol | 6.3.4.2 | hhm:BN341_18130 | -
Cytidylate Kinase | ATP + CMP + H+ ⇌ ADP + CDP | cytosol | 2.7.4.14, 2.7.4.25 | cdf:CD630_18160 | -
3-Hydroxypropionate:Nadp+ Oxidoreductase | Hydracrylic acid + NADP ⇌ 3-Oxopropanoate + NADPH + H+ | cytosol | 1.1.1.-, 1.1.1.298 | ccun:CCUN_0826 | -
Dihydroorotase | N-Carbamoyl-L-aspartate + H+ ⇌ H2O + S-Dihydroorotate | cytosol | 3.5.2.3 | cdc:CD196_1398 or cdf:CD630_36430 or str:Sterm_0675 | -
(S)-Dihydroorotate:Nad+ Oxidoreductase | S-Dihydroorotate + NAD ⇌ Orotate + NADH + H+ | cytosol | 1.3.1.14, 1.3.3.2 | abi:Aboo_0832 or tsu:Tresu_2513 or cdf:CD630_01860 or roc:HF520_15120 | -
OPRT | PPi + H+ + Orotidylic acid ⇌ PRPP + Orotate | cytosol | 2.4.2.10 | cdf:CD630_01870 | -
Dihydroorotate Dehydrogenase (Ambiguous) | O2 + S-Dihydroorotate → H2O2 + Orotate | cytosol | 1.3.3.1, 1.3.98.1 | cdc:CD196_1941 | -
2',3'-Cyclic UMP 3'-nucleotidohydrolase | 2',3'-Cyclic UMP + H2O ⇌ 3'-UMP + H+ | cytosol | 3.1.4.16 | cck:Ccar_23420 or psor:RSJ16_04585 or psor:RSJ16_04590 | -
3'-nucleotidase (3'-UMP) | H2O + 3'-UMP → Phosphate + Uridine | cytosol | 3.1.3.6 | cck:Ccar_23420 or psor:RSJ16_04585 or psor:RSJ16_04590 | -
2',3'-Cyclic CMP 3'-nucleotidohydrolase | 2',3'-Cyclic CMP + H2O ⇌ 3'-CMP + H+ | cytosol | 3.1.4.16 | cck:Ccar_23420 or psor:RSJ16_04585 or psor:RSJ16_04590 | -
3'-nucleotidase (3'-cMP) | H2O + 3'-CMP → Phosphate + Cytidine | cytosol | 3.1.3.6 | cck:Ccar_23420 or psor:RSJ16_04585 or psor:RSJ16_04590 | -
ODCase | Orotidylic acid + H+ → CO2 + UMP | cytosol | 4.1.1.23 | cdf:CD630_35920 | -
Dihydropyrimidinase | Hydrouracil + H2O ⇌ H+ + 3-Ureidopropanoate | cytosol | 3.5.2.2 | cdf:CD630_20830 or cdf:CD630_31780 | -
Beta-ureidopropionase | 3-Ureidopropanoate + H2O + 2 H+ → CO2 + NH3 + beta-Alanine | cytosol | 3.5.1.6 | rge:RGE_10000 | -
5,6-Dihydrothymine amidohydrolase | Dihydrothymine + H2O ⇌ 3-Ureidoisobutyrate + H+ | cytosol | 3.5.2.2 | cdf:CD630_20830 or cdf:CD630_31780 | -
3-Ureidoisobutyrate amidohydrolase | 3-Ureidoisobutyrate + H2O + 2 H+ → L-3-Amino-isobutyrate + CO2 + NH3 | cytosol | 3.5.1.6 | rge:RGE_10000 | -

Genes: hhm:BN341_18130, abi:Aboo_0832, tsu:Tresu_2513, cdf:CD630_01860, roc:HF520_15120, cdc:CD196_1941, ols:Olsu_1422, cdc:CD196_1084, pdc:CDIF630_01374, cdf:CD630_35890, ctc:CTC_01706, cdf:CD630_35880, haxi:HAALTHF_04080n, cdf:CD630_35910, cdf:CD630_35900, cdf:CD630_25950, cdf:CD630_34790, cdf:CD630_23560, mcht:MCHIJ_41150, mkr:MKOR_10210, pdc:CDIF630_01876, chy:CHY_0560, cdf:CD630_21170, cst:CLOST_0588, cdf:CD630_24030, ntr:B0W44_04475, fat:DVK85_12320, cdf:CD630_00540, loki:Lokiarch_40350, cdf:CD630_21380, cdf:CD630_18160, cdf:CD630_16600, tco:Theco_1499, caqu:CAQU_08040, cdf:CD630_25370, cck:Ccar_23420, cdf:CD630_05570, ial:IALB_0134, tth:TT_C1859, ccun:CCUN_0826, cdc:CD196_1398, cdf:CD630_36430, str:Sterm_0675, psor:RSJ16_04585, psor:RSJ16_04590, cdf:CD630_18990, cdf:CD630_34770, cdf:CD630_24380, cdf:CD630_35920, rge:RGE_10000, cdf:CD630_20830, cdf:CD630_31780, cdf:CD630_35500, cdf:CD630_01870